AGORA2 Escherichia coli HM65: Pyruvate metabolism
Organism: Escherichia coli HM65
34 reactions and 80 genes.

1. S-(2-Hydroxyacyl)glutathione hydrolase
   H2O + S-(2-Hydroxyacyl)glutathione ⇌ 2-Hydroxy carboxylate + Reduced glutathione  (cytosol)
   Genes: WP_001305312.1

2. Lactoylglutathione Lyase, EC 4.4.1.5
   Reduced glutathione + methylglyoxal → (R)-S-lactoylglutathionate(1-)  (cytosol)
   Genes: HM65_RS00785 or WP_001237802.1

3. Hydroxyacylglutathione Hydrolase, EC 3.1.2.6
   H2O + (R)-S-lactoylglutathionate(1-) → Reduced glutathione + H+ + D-lactate  (cytosol)
   Genes: (WP_001052743.1 or HM65_RS23950) or WP_001305312.1

4. D-Lactate dehydrogenase irreversible, EC 1.1.2.4, 1.1.2.5
   2 Ferricytochrome c + D-lactate → 2 Ferrocytochrome C + 2 H+ + Pyruvate  (cytosol)
   Genes: HM65_RS07345 or HM65_RS14140 or WP_000097369.1

5. 2-aceto-2-hydroxybutanoate synthase, EC 2.2.1.6
   2-Oxobutanoate + H+ + Pyruvate → (S)-2-Aceto-2-hydroxybutanoate + CO2  (cytosol)
   Genes: WP_000168476.1 or WP_000751618.1

6. D-Lactate Dehydrogenase, EC 1.1.1.28
   D-lactate + NAD+ ⇌ H+ + NADH + Pyruvate  (cytosol)
   Genes: (WP_000097369.1 or HM65_RS14140 or HM65_RS07345) or (HM65_RS07345 or WP_000097369.1 or HM65_RS14140)

7. pyruvate formate lyase, EC 2.3.1.54
   CoA + Pyruvate → Acetyl-CoA + Formate  (cytosol)
   Genes: (HM65_RS03930 or HM65_RS03505 or HM65_RS14275 or HM65_RS08355) or (HM65_RS14270 or HM65_RS03925 or HM65_RS03510)

8. acetaldehyde dehydrogenase (acetylating), EC 1.2.1.10
   Acetaldehyde + CoA + NAD+ ⇌ Acetyl-CoA + H+ + NADH  (cytosol)
   Genes: HM65_RS05850 or HM65_RS13545

9. Acetyl-CoA:carbon-dioxide ligase (ADP-forming), EC 6.4.1.2
   Acetyl-CoA + Carboxybiotin-carboxyl-carrier protein → Holocarboxylase (biotin covalent bound to Lys residue of apoC) + Malonyl-CoA  (cytosol)
   Genes: HM65_RS11950 and HM65_RS06415

10. Pyruvate-flavodoxin oxidoreductase (EC 1.2.7.-), EC 1.2.7.1
   Acetyl-CoA + CO2 + Reduced ferredoxin ⇌ CoA + Oxidized ferredoxin + H+ + Pyruvate  (cytosol)
   Genes: HM65_RS14125

11. pyruvate oxidase, EC 1.2.2.2
   H2O + Pyruvate + Ubiquinone-8 → Acetate + CO2 + Ubiquinol-8  (cytosol)
   Genes: HM65_RS03685

12. acetate kinase, EC 2.7.2.1
   Acetate + ATP ⇌ Acetyl phosphate + ADP  (cytosol)
   Genes: (WP_000095707.1 or HM65_RS08350 or HM65_RS06515) or HM65_RS08350

13. acylphosphatase (2), EC 3.6.1.7
   Acetyl phosphate + H2O → Acetate + H+ + phosphate  (cytosol)
   Genes: HM65_RS03200

14. Pyrophosphate:acetate phosphotransferase
   Acetate + Diphosphate → Acetyl phosphate + phosphate  (cytosol)
   Genes: WP_000855373.1 or HM65_RS12280 or WP_000428627.1 or WP_000661659.1 or HM65_RS16845 or WP_000240545.1 or WP_000037984.1 or HM65_RS18360 or HM65_RS21625

15. phosphotransacetylase, EC 2.3.1.8
   Acetyl-CoA + phosphate ⇌ Acetyl phosphate + CoA  (cytosol)
   Genes: WP_000086709.1 or HM65_RS06510

16. pyruvate oxidase, EC 1.2.3.3
   H+ + O2 + phosphate + Pyruvate → Acetyl phosphate + CO2 + Hydrogen peroxide  (cytosol)
   Genes: WP_000815373.1

17. Formate-hydrogen lyase, EC 1.2.1.2, 1.12.1.2
   Formate + H+ → CO2 + Hydrogen  (cytosol)

18. D-lactate dehydrogenase, EC 1.1.2.4
   D-lactate + Ubiquinone-8 → Pyruvate + Ubiquinol-8  (cytosol)
   Genes: HM65_RS07345 or WP_000097369.1 or HM65_RS14140

19. L-Citramalyl-CoA hydro-lyase
   (3S)-citramalyl-CoA(5-) ⇌ H2O + itaconyl-CoA(5-)  (cytosol)
   Genes: HM65_RS10460

20. aldehyde dehydrogenase (aminoacetaldehyde, nad[c]), EC 1.2.1.3
   Aminoacetaldehyde + H2O + NAD+ ⇌ Glycine + 2 H+ + NADH  (cytosol)
   Genes: WP_000183974.1 or WP_000153502.1 or WP_000115980.1 or WP_001075697.1

21. (R)-Acetoin racemase
   (R)-Acetoin ⇌ (S)-Acetoin  (cytosol)
   Genes: WP_000816280.1 or HM65_RS20120

22. (S)-alpha-hydroxyglutarate dehydrogenase
   NAD+ + (S)-2-Hydroxyglutarate ⇌ 2-Oxoglutarate + H+ + NADH  (cytosol)
   Genes: WP_001350145.1

23. 2-Oxogluterate synthase, EC 1.2.4.2, 1.8.1.4, 2.3.1.61
   CO2 + NADH + Succinyl-CoA → 2-Oxoglutarate + CoA + NAD+  (cytosol)
   Genes: (HM65_RS17940 or WP_001350406.1 or HM65_RS04435) or HM65_RS17930 or (HM65_RS04430 or HM65_RS17935)

24. alcohol dehydrogenase (glycerol), EC 1.1.1.1
   D-Glyceraldehyde + H+ + NADH ⇌ Glycerol + NAD+  (cytosol)
   Genes: HM65_RS04645 or HM65_RS13545 or HM65_RS09915 or HM65_RS16755 or HM65_RS21615 or WP_001058819.1 or HM65_RS23235 or HM65_RS14665 or WP_000234751.1 or WP_001519241.1 or WP_000737378.1

25. Dihydroxyacetone phosphotransferase, EC 2.7.1.121
   glycerone + Phosphoenolpyruvate → Dihydroxyacetone phosphate + Pyruvate  (cytosol)
   Genes: (HM65_RS13325 or HM65_RS21220) or (HM65_RS13325 or HM65_RS21220) or (HM65_RS13325 or HM65_RS21220) or HM65_RS13330 or (HM65_RS21220 or HM65_RS13325) or HM65_RS13335

26. Methylglyoxal Synthase, EC 4.2.3.3
   Dihydroxyacetone phosphate → methylglyoxal + phosphate  (cytosol)
   Genes: WP_001295939.1 or HM65_RS03230

27. Lactaldehyde Dehydrogenase, EC 1.2.1.22
   H2O + (S)-lactaldehyde + NAD+ → 2 H+ + L-lactate + NADH  (cytosol)
   Genes: HM65_RS09905 or HM65_RS22420

28. S lactate acetaldehyde lyase formate forming
   L-lactate → Acetaldehyde + Formate  (cytosol)
   Genes: HM65_RS10860

29. L-Lactate dehydrogenase, irreversible
   2 Ferricytochrome c + L-lactate → 2 Ferrocytochrome C + 2 H+ + Pyruvate  (cytosol)
   Genes: HM65_RS09990 or HM65_RS23710

30. L-Lactate dehydrogenase (ubiquinone), EC 1.1.2.3
   L-lactate + Ubiquinone-8 → Pyruvate + Ubiquinol-8  (cytosol)
   Genes: HM65_RS09990 or HM65_RS23710

31. L-Lactate dehydrogenase (menaquinone), EC 1.1.2.3
   L-lactate + Menaquinone 8 → Menaquinol 8 + Pyruvate  (cytosol)
   Genes: HM65_RS09990 or HM65_RS23710

32. Lactaldehyde reductase (glycolaldehyde)
   glycolaldehyde + H+ + NADH ⇌ 1,2-Ethanediol + NAD+  (cytosol)
   Genes: WP_001350150.1 or HM65_RS15690

33. Malic Enzyme (NADP), EC 1.1.1.40
   L-malate + NADP+ → CO2 + NADPH + Pyruvate  (cytosol)
   Genes: HM65_RS05810 or WP_000342654.1

34. phosphoenolpyruvate carboxylase, EC 4.1.1.31
   CO2 + H2O + Phosphoenolpyruvate → H+ + Oxaloacetate + phosphate  (cytosol)
   Genes: WP_019842871.1 or HM65_RS14250